Pantoea_agglomerans_299R_SEED_model (roschlec/phdproject): Alanine, aspartate and glutamate metabolism
Organism: Pantoea agglomerans 299R
19 reactions and 34 genes.
The model file names no subsystems; reactions are grouped by the subsystem or pathway that their identifiers have in BiGG, VMH, KEGG or MetaCyc, so a group may be only a fragment of its pathway.

1. N-Acetyl-L-aspartate amidohydrolase (rxn00345_c0), EC 3.5.1.15
   H2O + N-Acetyl-L-aspartate <=> Acetate + L-Aspartate  (cytosol_0)
   Genes: fig|6666666.267997.peg.2642

2. L-Aspartic acid:oxygen oxidoreductase (deaminating) (rxn00262_c0), EC 1.4.3.16, 1.4.3.2
   H2O + O2 + L-Aspartate => NH3 + H2O2 + Oxaloacetate  (cytosol_0)
   Genes: fig|6666666.267997.peg.292

3. L-Aspartate:2-oxoglutarate aminotransferase (rxn00260_c0), EC 2.6.1.1
   2-Oxoglutarate + L-Aspartate <=> L-Glutamate + Oxaloacetate  (cytosol_0)
   Genes: fig|6666666.267997.peg.683 or fig|6666666.267997.peg.1616 or fig|6666666.267997.peg.2243 or fig|6666666.267997.peg.3332 or fig|6666666.267997.peg.770 or fig|6666666.267997.peg.3156 or fig|6666666.267997.peg.2248 or fig|6666666.267997.peg.1040 or fig|6666666.267997.peg.3469 or fig|6666666.267997.peg.3503 or fig|6666666.267997.peg.247 or fig|6666666.267997.peg.246

4. L glutamine D fructose 6 phosphate isomerase deaminating (rxn00555_c0), EC 2.6.1.16
   L-Glutamine + D-fructose-6-phosphate <=> L-Glutamate + D-Glucosamine phosphate  (cytosol_0)
   Genes: fig|6666666.267997.peg.740

5. S 1 pyrroline 5 carboxylate NAD plus oxidoreductase (rxn00503_c0), EC 1.5.1.12
   2 H2O + NAD + 1-Pyrroline-5-carboxylate <=> NADH + L-Glutamate + H+  (cytosol_0)
   Genes: fig|6666666.267997.peg.2380

6. L-Glutamate:NAD+ oxidoreductase (deaminating) (rxn00182_c0), EC 1.4.1.2, 1.4.1.3, 1.4.1.4
   H2O + NAD + L-Glutamate <=> NADH + NH3 + 2-Oxoglutarate + H+  (cytosol_0)
   Genes: fig|6666666.267997.peg.3948

7. 4-Aminobutanoate:2-oxoglutarate aminotransferase (rxn01204_c0), EC 2.6.1.19
   2-Oxoglutarate + GABA <=> L-Glutamate + 4-Oxobutanoate  (cytosol_0)
   Genes: fig|6666666.267997.peg.2418 or fig|6666666.267997.peg.64

8. L-Glutamate:ammonia ligase (ADP-forming) (rxn00187_c0), EC 6.3.1.2
   ATP + NH3 + L-Glutamate => ADP + Phosphate + L-Glutamine + H+  (cytosol_0)
   Genes: fig|6666666.267997.peg.1555

9. L-aspartate:L-glutamine amido-ligase (AMP-forming) (rxn00416_c0), EC 6.3.5.4
   H2O + ATP + L-Aspartate + L-Glutamine => PPi + AMP + L-Glutamate + 2 H+ + L-Asparagine  (cytosol_0)
   Genes: fig|6666666.267997.peg.2658

10. L-Glutamate:NADP+ oxidoreductase (deaminating) (rxn00184_c0), EC 1.4.1.3, 1.4.1.4
   H2O + NADP + L-Glutamate <=> NADPH + NH3 + 2-Oxoglutarate + H+  (cytosol_0)
   Genes: fig|6666666.267997.peg.3948

11. L-Glutamate:NADP+ oxidoreductase (transaminating) (rxn00085_c0), EC 1.4.1.13
   NADP + 2 L-Glutamate <=> NADPH + 2-Oxoglutarate + L-Glutamine + H+  (cytosol_0)
   Genes: (fig|6666666.267997.peg.725 or fig|6666666.267997.peg.1763) and fig|6666666.267997.peg.506

12. L-Glutamine amidohydrolase (rxn00189_c0), EC 3.5.1.2, 3.5.1.38, 6.3.5.4
   H2O + L-Glutamine => NH3 + L-Glutamate  (cytosol_0)
   Genes: fig|6666666.267997.peg.2006

13. L-Asparagine amidohydrolase (rxn00342_c0), EC 3.5.1.1, 3.5.1.38
   H2O + L-Asparagine => NH3 + L-Aspartate  (cytosol_0)
   Genes: fig|6666666.267997.peg.2643

14. L-Citrulline:L-aspartate ligase (AMP-forming) (rxn01434_c0), EC 6.3.4.5
   ATP + L-Aspartate + Citrulline <=> PPi + AMP + 2 H+ + L-Argininosuccinate  (cytosol_0)
   Genes: fig|6666666.267997.peg.1793

15. 2 Nomega L argininosuccinate arginine lyase fumarate forming (rxn00802_c0), EC 4.3.2.1
   L-Argininosuccinate <=> L-Arginine + Fumarate  (cytosol_0)
   Genes: fig|6666666.267997.peg.1792

16. L-Aspartate ammonia-lyase (rxn00347_c0), EC 3.5.1.38, 4.3.1.1
   L-Aspartate <=> NH3 + Fumarate  (cytosol_0)
   Genes: fig|6666666.267997.peg.133

17. Succinate-semialdehyde:NAD+ oxidoreductase (rxn00508_c0), EC 1.2.1.16, 1.2.1.24
   H2O + NAD + 4-Oxobutanoate => NADH + Succinate + 2 H+  (cytosol_0)
   Genes: fig|6666666.267997.peg.983 or fig|6666666.267997.peg.4240

18. L-Alanine:glyoxylate aminotransferase (rxn00272_c0), EC 2.6.1.44
   L-Alanine + Glyoxalate <=> Pyruvate + Glycine  (cytosol_0)
   Genes: fig|6666666.267997.peg.2522 and fig|6666666.267997.peg.2522

19. Carbon dioxide ammonia ligase ADP forming carbamate phosphorylating (rxn00113_c0), EC 6.3.4.16, 6.3.4.16-
   H2O + 2 ATP + CO2 + NH3 <=> 2 ADP + Phosphate + 3 H+ + Carbamoylphosphate  (cytosol_0)
   Genes: fig|6666666.267997.peg.478 or fig|6666666.267997.peg.3671

Genes: fig|6666666.267997.peg.292, fig|6666666.267997.peg.2658, fig|6666666.267997.peg.1792, fig|6666666.267997.peg.2642, fig|6666666.267997.peg.2522, fig|6666666.267997.peg.740, fig|6666666.267997.peg.2380, fig|6666666.267997.peg.3948, fig|6666666.267997.peg.2418, fig|6666666.267997.peg.64, fig|6666666.267997.peg.983, fig|6666666.267997.peg.4240, fig|6666666.267997.peg.1555, fig|6666666.267997.peg.478, fig|6666666.267997.peg.3671, fig|6666666.267997.peg.2006, fig|6666666.267997.peg.683, fig|6666666.267997.peg.1616, fig|6666666.267997.peg.2243, fig|6666666.267997.peg.3332, fig|6666666.267997.peg.770, fig|6666666.267997.peg.3156, fig|6666666.267997.peg.2248, fig|6666666.267997.peg.1040, fig|6666666.267997.peg.3469, fig|6666666.267997.peg.3503, fig|6666666.267997.peg.247, fig|6666666.267997.peg.246, fig|6666666.267997.peg.1793, fig|6666666.267997.peg.725, fig|6666666.267997.peg.1763, fig|6666666.267997.peg.506, fig|6666666.267997.peg.2643, fig|6666666.267997.peg.133